filtered-Reactions.tbl (DriesClose/Validation-PaRMMoSaHN): L-methionine degradation III
Organism: an organism or community that the file does not name
17 reactions and 5 genes.

- NAD + Ethanol ⇌ H+ + NADH + Acetaldehyde in the cytosol. Ethanol:NAD+ oxidoreductase (EC 1.1.1.1), encoded by EABAIN_11850.
- NAD + Glycerol ⇌ H+ + NADH + D-Glyceraldehyde in the cytosol. Glycerol:NAD+ oxidoreductase (EC 1.1.1.1), encoded by EABAIN_01540 or EABAIN_01890 or EABAIN_06590 or EABAIN_10490 or EABAIN_11850.
- NAD + Retinol ⇌ H+ + NADH + Retinal in the cytosol. Retinol:NAD+ oxidoreductase (EC 1.1.1.1), encoded by EABAIN_11850.
- H+ + NADH + Propanal ⇌ NAD + Optal in the cytosol. Propane-1,3-diol:NAD+ 1-oxidoreductase (EC 1.1.1.1), encoded by EABAIN_11850.
- NAD + 2-phenylethanol ⇌ H+ + NADH + alpha-Tolualdehyde in the cytosol. Phenylethylalcohol:NAD+ oxidoreductase (EC 1.1.1.1), encoded by EABAIN_11850.
- NAD + Tyrosol ⇌ H+ + NADH + 4-Hydroxyphenylacetaldehyde in the cytosol. 4-Hydroxyphenylethanol:NAD+ oxidoreductase (EC 1.1.1.1), encoded by EABAIN_11850.
- NAD + 5beta-Cholestane-3alpha,7alpha,26-triol ⇌ H+ + NADH + 3alpha,7alpha-Dihydroxy-5beta-cholestan-26-al in the cytosol. rxn03282 (EC 1.1.1.1), encoded by EABAIN_11850.
- NAD + 3,4-Dihydroxyphenylethyleneglycol ⇌ H+ + NADH + 3,4-Dihydroxymandelaldehyde in the cytosol. 3,4-Dihydroxyphenylethyleneglycol:NAD+ oxidoreductase (EC 1.1.1.1), encoded by EABAIN_11850.
- NAD + Isoamyl alcohol ⇌ H+ + NADH + 3-Methylbutanal in the cytosol. 3-Methylbutanol:NAD(P) oxidoreductase (EC 1.1.1.1), encoded by EABAIN_11850.
- NAD + 1-Naphthalenemethanol ⇌ H+ + NADH + 1-Naphthaldehyde in the cytosol. 1-hydroxymethylnaphthalene:NAD+ oxidoreductase (EC 1.1.1.1), encoded by EABAIN_11850.
- NAD + (2-Naphthyl)methanol ⇌ H+ + NADH + 2-Naphthaldehyde in the cytosol. (2-naphthyl)methanol:NAD+ oxidoreductase (EC 1.1.1.1), encoded by EABAIN_11850.
- H+ + NADH + Chloral hydrate → H2O + NAD + Trichloroethanol in the cytosol. Trichloroethanol:NAD+ oxidoreductase (EC 1.1.1.1), encoded by EABAIN_11850.
- H+ + NADH + Aldophosphamide ⇌ NAD + Alcophosphamide in the cytosol. alcophosphamide:NAD+ oxidoreductase (EC 1.1.1.1), encoded by EABAIN_11850.
- NAD + 2-Phenyl-1,3-propanediol monocarbamate ⇌ H+ + NADH + 3-Carbamoyl-2-phenylpropionaldehyde in the cytosol. 2-phenyl-1,3-propanediol monocarbamate:NAD+ oxidoreductase (EC 1.1.1.1), encoded by EABAIN_11850.
- NAD + 4-Hydroxy-5-phenyltetrahydro-1,3-oxazin-2-one ⇌ H+ + NADH + 5-Phenyl-1,3-oxazinane-2,4-dione in the cytosol. 4-hydroxy-5-phenyltetrahydro-1,3-oxazin-2-one:NAD+ oxidoreductase (EC 1.1.1.1), encoded by EABAIN_11850.
- NAD + trans-3-Chloro-2-propene-1-ol ⇌ H+ + NADH + 3-Chloroallyl aldehyde in the cytosol. trans-3-Chloro-2-propene-1-ol:NAD+ oxidoreductase (EC 1.1.1.1), encoded by EABAIN_11850.
- NAD + cis-3-Chloro-2-propene-1-ol ⇌ H+ + NADH + cis-3-Chloroallyl aldehyde in the cytosol. cis-3-Chloro-2-propene-1-ol:NAD+ oxidoreductase (EC 1.1.1.1), encoded by EABAIN_11850.